M_xanthus_model_V3_hdca_ttdca (BondonMickael/M_xanthus-E_coli-Predation): Methane metabolism
Organism: an organism or community that the file does not name
8 reactions and 9 genes.
The model file names no subsystems; reactions are grouped by the subsystem or pathway that their identifiers have in BiGG, VMH, KEGG or MetaCyc, so a group may be only a fragment of its pathway.

- CoM-S-S-CoB + Dihydromethanophenazine + H+ <=> Methanophenazine + HTP + CoM in the cytosol. Coenzyme B:coenzyme M:methanophenazine oxidoreductase (EC 1.8.98.1), encoded by MXAN_2671.
- H4MPT + L-Serine <=> 5,10-Methylenetetrahydromethanopterin + Glycine + H2O in the cytosol. 5,10-methylenetetrahydromethanopterin:glycine hydroxymethyltransferase (EC 2.1.2.-, 2.1.2.1), encoded by MXAN_4593.
- ATP + D-fructose-6-phosphate => ADP + D-fructose-1,6-bisphosphate + H+ in the cytosol. ATP:D-fructose-6-phosphate 1-phosphotransferase (EC 2.7.1.11), encoded by MXAN_4016 and MXAN_2372.
- D-fructose-1,6-bisphosphate + H2O => D-fructose-6-phosphate + Phosphate in the cytosol. D-Fructose-1,6-bisphosphate 1-phosphohydrolase (EC 3.1.3.11), encoded by MXAN_4455 or MXAN_6070.
- D-fructose-1,6-bisphosphate <=> Glycerone-phosphate + Glyceraldehyde3-phosphate in the cytosol. D-fructose-1,6-bisphosphate D-glyceraldehyde-3-phosphate-lyase (glycerone-phosphate-forming) [c] (EC 4.1.2.13), encoded by MXAN_3743.
- S-(Hydroxymethyl)glutathione + NAD <=> S-Formylglutathione + H+ + NADH in the cytosol. S-(hydroxymethyl)glutathione dehydrogenase (EC 1.1.1.284, 1.-.-.-), encoded by MXAN_7094.
- S-Formylglutathione + H2O <=> Formate + GSH in the cytosol. S-Formylglutathione hydrolase (EC 3.1.2.12), encoded by MXAN_7093.
- Formaldehyde + GSH <=> S-(Hydroxymethyl)glutathione in the cytosol. S-(hydroxymethyl)glutathione synthase (EC 4.4.1.22), no gene assigned.